S1SBMLmodel (Benjamin-Reyes-S/MitoCore-curation-workflow): Fatty acid elongation in mitochondria
Organism: Homo sapiens
7 reactions and 10 genes.

reaction | equation | compartment | EC | gene rule | PMID
MECR16C_MitoCore: MECR16C MitoCore trans-Hexadec-2-enoyl-CoA + NADPH + H+ --> Palmitoyl-CoA + NADP+ | (S)-3-Hydroxyhexadecanoyl-CoA + NADPH + H => Palmitoyl-CoA + NADP | mitochondrion | 1.3.1.38 | MECR | -
ACOT2_MitoCore: ACOT2 MitoCore Palmitoyl-CoA + H2O --> CoA + Hexadecanoic acid | Palmitoyl-CoA + H2O => CoA + Hexadecanoic acid | mitochondrion | 3.1.2.2 | ACOT2 or ACOT7 or PPT1 or BAAT or ACOT4 or ACOT1 or ACOT6 or PPT2 or EGFL8 | -
MECR14C_MitoCore: MECR14C MitoCore trans-Tetradec-2-enoyl-CoA + NADPH + H+ --> Tetradecanoyl-CoA + NADP+ | trans-Tetradec-2-enoyl-CoA + NADPH + H => Tetradecanoyl-CoA + NADP | mitochondrion | 1.3.1.38 | MECR | -
r0638: r0638 Lauroyl-CoA + NADP+ --> 2-trans-Dodecenoyl-CoA + NADPH + H+ | H + NADPH + 2-trans-Dodecenoyl-CoA => NADP + Lauroyl-CoA | mitochondrion | 1.3.1.38 | MECR | -
r0735: r0735 Decanoyl-CoA + NADP+ --> trans-Dec-2-enoyl-CoA + NADPH + H+ | H + NADPH + trans-Dec-2-enoyl-CoA => NADP + Decanoyl-CoA | mitochondrion | 1.3.1.38 | MECR | -
r0633: r0633 Octanoyl-CoA + NADP+ --> trans-Oct-2-enoyl-CoA + NADPH + H+ | H + NADPH + trans-Oct-2-enoyl-CoA => NADP + Octanoyl-CoA | mitochondrion | 1.3.1.38, 1.3.1.10, 1.3.1.104, 1.3.1.8 | MECR | -
r0791: r0791 trans-Hex-2-enoyl-CoA + NADPH + H+ --> Hexanoyl-CoA + NADP+ | H + NADPH + trans-Hex-2-enoyl-CoA => NADP + Hexanoyl-CoA | mitochondrion | 1.3.1.38 | MECR | -